Organism: Pseudomonas aeruginosa
Category: Metabolic
Propagated by homology from PW001549

## Description
Phospholipids are membrane components in P. aeruginosa. All phospholipids contain sn-glycerol-3-phosphate esterified with fatty acids at the sn-1 and sn-2 positions. The reaction starts from a glycerone phosphate (dihydroxyacetone phosphate) produced in glycolysis. The glycerone phosphate is transformed into an sn-glycerol 3-phosphate (glycerol 3 phosphate) by NADPH-driven glycerol-3-phosphate dehydrogenase. sn-Glycerol 3-phosphate is transformed to a 1-acyl-sn-glycerol 3-phosphate (lysophosphatidic acid). This can be achieved by an sn-glycerol-3-phosphate acyltransferase that interacts either with a long-chain acyl-CoA or with an acyl-[acp]. The 1-acyl-sn-glycerol 3-phosphate is transformed into a 1,2-diacyl-sn-glycerol 3-phosphate (phosphatidic acid) through a 1-acylglycerol-3-phosphate O-acyltransferase. This compound is then converted into a CPD-diacylglycerol through a CTP phosphatidate cytididyltransferase. CPD-diacylglycerol can be transformed either into an L-1-phosphatidylserine or an L-1-phosphatidylglycerol-phosphate through a phosphatidylserine synthase or a phosphatidylglycerophosphate synthase, respectively. The L-1-phosphatidylserine transforms into L-1-phosphatidylethanolamine through a phosphatidylserine decarboxylase. On the other hand, L-1-phosphatidylglycerol-phosphate gets transformed into an L-1-phosphatidyl-glycerol through a phosphatidylglycerophosphatase. These 2 products combine to produce a cardiolipin and an ethanolamine. The L-1 phosphatidyl-glycerol can also interact with cardiolipin synthase resulting in a glycerol and a cardiolipin.

## Proteins
Cardiolipin synthase A (clsA, B7V5T6); acyl-[acp]; Phosphatidylserine decarboxylase proenzyme (psd, A6VD70); Glycerol-3-phosphate acyltransferase (plsB, B7V2U0)

## Metabolites
CDP-DG(16:1(9Z)/16:1(9Z)); CDP-DG(18:1(9Z)/18:1(9Z)); CL(16:1(9Z)/16:1(9Z)/18:1(9Z)/18:1(9Z)); Carbon dioxide; Coenzyme A; Cytidine monophosphate; Cytidine triphosphate; Dihydroxyacetone phosphate; Ethanolamine; Glycerol; Glycerol 3-phosphate; Hydrogen Ion; L-Serine; LPA(16:1(9Z)/0:0); NADP; NADPH; PA(16:1(9Z)/16:1(9Z)); PE(16:1(9Z)/16:1(9Z)); PG(16:1(9Z)/16:1(9Z)); PG(18:1(9Z)/18:1(9Z)); PGP(18:1(9Z)/18:1(9Z)); PS(16:1(9Z)/16:1(9Z)); Palmitoleyl-CoA; Phosphate; Pyrophosphate; Water; a holo-[acyl-carrier protein]

## Steps
1. Dihydroxyacetone phosphate + Hydrogen Ion + NADPH => NADP + Glycerol 3-phosphate; enzyme: glycerol-3-phosphate dehydrogenase (aerobic); EC 1.1.1.94
2. Palmitoleyl-CoA + Glycerol 3-phosphate => Coenzyme A + LPA(16:1(9Z)/0:0); enzyme: Glycerol-3-phosphate acyltransferase (plsB)
3. LPA(16:1(9Z)/0:0) + acyl-[acp] => a holo-[acyl-carrier protein] + PA(16:1(9Z)/16:1(9Z)); EC 2.3.1.51
4. Cytidine triphosphate + Hydrogen Ion + PA(16:1(9Z)/16:1(9Z)) => CDP-DG(16:1(9Z)/16:1(9Z)) + Pyrophosphate
5. L-Serine + CDP-DG(16:1(9Z)/16:1(9Z)) => Cytidine monophosphate + PS(16:1(9Z)/16:1(9Z)) + Hydrogen Ion
6. PS(16:1(9Z)/16:1(9Z)) + Hydrogen Ion => PE(16:1(9Z)/16:1(9Z)) + Carbon dioxide; enzyme: Phosphatidylserine decarboxylase proenzyme (psd)
7. LPA(16:1(9Z)/0:0) + Palmitoleyl-CoA => Coenzyme A + PA(16:1(9Z)/16:1(9Z))
8. acyl-[acp] + Glycerol 3-phosphate => a holo-[acyl-carrier protein] + LPA(16:1(9Z)/0:0); enzyme: Glycerol-3-phosphate acyltransferase (plsB); EC 2.3.1.15
9. CDP-DG(18:1(9Z)/18:1(9Z)) + Glycerol 3-phosphate => Cytidine monophosphate + Hydrogen Ion + PGP(18:1(9Z)/18:1(9Z)); EC 2.7.8.5
10. Water + PGP(18:1(9Z)/18:1(9Z)) => PG(18:1(9Z)/18:1(9Z)) + Phosphate; enzyme: phosphatidylglycerophosphatase
11. PG(18:1(9Z)/18:1(9Z)) + PG(16:1(9Z)/16:1(9Z)) => Glycerol + CL(16:1(9Z)/16:1(9Z)/18:1(9Z)/18:1(9Z)); enzyme: cardiolipin synthase (clsA); EC 2.7.8.-
12. PE(16:1(9Z)/16:1(9Z)) + PG(18:1(9Z)/18:1(9Z)) => Ethanolamine + CL(16:1(9Z)/16:1(9Z)/18:1(9Z)/18:1(9Z))

## Linked pathways
Glycolysis and Pyruvate Dehydrogenase (SMP0000807) via Dihydroxyacetone phosphate

Pathway: Phospholipid Biosynthesis CL(16:1(9Z)/16:1(9Z)/18:1(9Z)/18:1(9Z)) (SMP0121874, PW123182)